Lysine degradation in an organism or community that the file does not name
Subsystem of 1496.6008.PATRIC.KEGGprot.bhi (csbl/cdifficile_diet_interactions), a genome-scale metabolic model of an organism or community that the file does not name. It holds 4 reactions and 4 genes.
The model file names no subsystems; reactions are grouped by the subsystem or pathway that their identifiers have in BiGG, VMH, KEGG or MetaCyc, so a group may be only a fragment of its pathway.
Gene identifiers with a prefix, such as cdc:CD196_2518, appear to be sequence matches in KEGG and can belong to other species.

reaction | equation | compartment | EC | gene rule | PMID
Butanoyl-CoA:acetoacetate CoA-transferase | Acetoacetate + Butyryl-CoA <-> Butyrate + Acetoacetyl-CoA | cytosol | 2.8.3.9 | cdc:CD196_2518 or cdf:CD630_26780 | -
2,5-Diaminohexanoate:NAD+ oxidoreductase (deaminating) | 2,5-Diaminohexanoate + H2O + NAD <-> 2-Amino-5-oxohexanoate + NADH + NH3 + H+ | cytosol | 1.4.1.12 | cdf:CD630_04420 | -
2,5-Diaminohexanoate:NADP+ oxidoreductase (deaminating) | H2O + NADP + 2,5-Diaminohexanoate <-> NADPH + NH3 + H+ + 2-Amino-5-oxohexanoate | cytosol | 1.4.1.12 | cdf:CD630_04420 | -
L-Lysine 2,3-aminomutase | L-Lysine <-> L-beta-Lysine | cytosol | 5.4.3.2 | tli:Tlie_1391 | -

Genes: cdc:CD196_2518, cdf:CD630_26780, cdf:CD630_04420, tli:Tlie_1391